1249651.3 (emmamglass/Bacterial_Pathogens_GENRE_Database): Purine metabolism
Organism: Ehrlichia chaffeensis str. Heartland
51 reactions and 48 genes.
The model file names no subsystems; reactions are grouped by the subsystem or pathway that their identifiers have in BiGG, VMH, KEGG or MetaCyc, so a group may be only a fragment of its pathway.
Gene identifiers with a prefix, such as ech:ECH_0139, appear to be sequence matches in KEGG and can belong to other species.

reaction | equation | compartment | EC | gene rule | PMID
rxn28100_c: Glutamine Ribosylpyrophosphate 5-Phosphate Amidotransferase | L-Glutamine + PRPP + H2O -> L-Glutamate + 5-Phosphoribosylamine + PPi + H+ | cytosol | 2.4.2.14 | ech:ECH_0139 | -
rxn27916_c: Phosphoribosylglycinamide Synthetase | ATP + Glycine + 5-Phosphoribosylamine -> GAR + ADP + Phosphate + H+ | cytosol | 6.3.4.13 | ech:ECH_1006 | -
rxn32750_c: Phosphoribosylglycinamide Formyltransferase | 10-Formyltetrahydrofolate + GAR <-> H+ + Tetrahydrofolate + N-Formyl-GAR | cytosol | 2.1.2.2 | ech:ECH_0370 | -
rxn27692_c: 10-Formyltetrahydrofolate:5'-phosphoribosyl-5-amino-4- | AICAR + 10-Formyltetrahydrofolate <-> FAICAR + Tetrahydrofolate | cytosol | 2.1.2.3 | ech:ECH_1074 | -
rxn30710_c: IMP 1,2-hydrolase (decyclizing) | FAICAR -> H2O + IMP | cytosol | 2.1.2.3, 3.5.4.10 | ech:ECH_1074 | -
rxn27686_c: ADENYLOSUCCINATE-SYNTHASE-RXN | GTP + IMP + L-Aspartate -> GDP + Adenylosuccinate + Phosphate + 2 H+ | cytosol | 6.3.4.4 | ech:ECH_0461 | -
rxn27708_c: 6-N-(1,2-dicarboxyethyl)AMP AMP-lyase | Adenylosuccinate <-> AMP + Fumarate | cytosol | 4.3.2.2 | echa:ECHHL_0755 | -
rxn35698_c: 6-N-(1,2-Dicarboxyethyl)Amp Amp-Lyase | SAICAR <-> Fumarate + AICAR | cytosol | 4.3.2.2 | echa:ECHHL_0755 | -
rxn30907_c: 5'-AMP nucleotidase | H2O + IMP <-> Inosine + Phosphate | cytosol | 3.1.3.5, 3.1.3.99 | ech:ECH_0791 | -
rxn27944_c: IMP dehydrogenase | H2O + NAD + IMP <-> NADH + H+ + XMP | cytosol | 1.1.1.205 | echa:ECHHL_0189 or mru:mru_1208 | -
rxn27919_c: Gmp Synthetase | XMP + ATP + NH3 -> GMP + PPi + AMP + 3 H+ | cytosol | 6.3.4.1, 6.3.5.2 | ech:ECH_0123 | -
rxn30908_c: 5'-AMP nucleotidase | H2O + GMP <-> Guanosine + Phosphate | cytosol | 3.1.3.5 | ech:ECH_0791 | -
rxn32176_c: Guanylate Kinase | ATP + H+ + GMP <-> ADP + GDP | cytosol | 2.7.4.8 | ech:ECH_0322 | -
rxn38134_c: GMP synthase | H2O + ATP + L-Glutamine + XMP -> PPi + AMP + L-Glutamate + 3 H+ + GMP | cytosol | 6.3.5.2 | ech:ECH_0123 | -
rxn33762_c: Xanthosine 5'-Phosphate Phosphohydrolase | H2O + XMP -> Xanthosine + Phosphate | cytosol | 3.1.3.5 | ech:ECH_0791 | -
rxn32174_c: Phosphoribosylformylglycinamidine Synthase | N-Formyl-GAR + H2O + ATP + L-Glutamine -> ADP + Phosphate + L-Glutamate + H+ + 5'-Phosphoribosylformylglycinamidine | cytosol | 6.3.5.3 | tnr:Thena_1233 | -
rxn32851_c: Phosphoribosylformylglycinamidine Cyclo-Ligase | 5'-Phosphoribosylformylglycinamidine + ATP <-> AIR + ADP + Phosphate + H+ | cytosol | 6.3.3.1 | echa:ECHHL_0292 or kbs:EPA93_31380 or clt:CM240_2724 | -
rxn05114_c: 5-Amino-1-(5-Phospho-D-Ribosyl)Imidazole:Carbon-Dioxide Ligase (Adp-Forming) | ATP + H2CO3 + AIR -> 5-phosphoribosyl-5-carboxyaminoimidazole + ADP + Phosphate + 2 H+ | cytosol | 6.3.4.18 | ech:ECH_1034 | -
rxn05816_c: Deoxyadenosine 5'-Triphosphate:Dna Deoxynucleotidyltransferase (Dna-Directed) | PPi -> dATP | cytosol | 2.7.7.7 | ech:ECH_0014 or gen:GM3709_3699 or echa:ECHHL_0461 or ech:ECH_0080 or chon:NIES4102_40080 or ech:ECH_1010 or echa:ECHHL_0949 or ech:ECH_0922 or echa:ECHHL_0152 or ech:ECH_0803 | -
rxn31847_c: Dadp Phosphotransferase | ATP + dADP <-> ADP + dATP | cytosol | 2.7.4.6 | ech:ECH_1117 | -
rxn05817_c: Deoxyguanosine 5'-Triphosphate:Dna Deoxynucleotidyltransferase (Dna-Directed) | PPi -> dGTP | cytosol | 2.7.7.7 | ech:ECH_0014 or gen:GM3709_3699 or echa:ECHHL_0461 or ech:ECH_0080 or chon:NIES4102_40080 or ech:ECH_1010 or echa:ECHHL_0949 or ech:ECH_0922 or echa:ECHHL_0152 or ech:ECH_0803 | -
rxn01352_c: dGTP triphosphohydrolase | H2O + dGTP <-> Triphosphate + Deoxyguanosine + H+ | cytosol | 3.1.5.1 | ech:ECH_0688 | -
rxn33383_c: Dgdp Phosphotransferase | ATP + dGDP <-> ADP + dGTP | cytosol | 2.7.4.6 | ech:ECH_1117 | -
rxn37546_c: Phosphoribosylaminoimidazole-Succinocarboxamide Synthetase | L-Aspartate + 5'-Phosphoribosyl-4-carboxy-5-aminoimidazole + ATP -> SAICAR + ADP + Phosphate + 2 H+ | cytosol | 6.3.2.6 | ech:ECH_0290 | -
rxn33490_c: Sulfate Adenylyltransferase | APS + PPi -> Sulfate + ATP | cytosol | 2.7.7.4 | rpe:RPE_1761 or star:G3545_22785 or talb:FTW19_00855 or cdq:BOQ54_18705 | -
rxn27688_c: Adenylylsulfate Kinase | ATP + APS <-> 3-phosphoadenylylsulfate + ADP + H+ | cytosol | 2.7.1.25 | rpe:RPE_1761 or star:G3545_22785 or cdq:BOQ54_18705 | -
rxn31973_c: 5'-Nucleotidase | H2O + AMP -> Adenosine + Phosphate | cytosol | 3.1.3.5 | ech:ECH_0791 | -
rxn32378_c: 2'-Deoxyguanosine 5'-monophosphate phosphohydrolase | dGMP + H2O -> Deoxyguanosine + Phosphate | cytosol | 3.1.3.5 | ech:ECH_0791 | -
rxn30429_c: 2'-Deoxyguanosine 5'-diphosphate:oxidized-thioredoxin | GDP + trdrd <-> dGDP + H2O + trdox | cytosol | 1.17.4.1 | ech:ECH_0766 or ech:ECH_0459 | -
rxn32939_c: Dgmp Phosphotransferase | ATP + H+ + dGMP <-> ADP + dGDP | cytosol | 2.7.4.12, 2.7.4.8 | ech:ECH_0322 | -
rxn30428_c: 2'-Deoxyadenosine 5'-diphosphate:oxidized-thioredoxin | ADP + trdrd <-> dADP + H2O + trdox | cytosol | 1.17.4.1 | ech:ECH_0766 or ech:ECH_0459 | -
rxn32473_c: Atp:Damp Phosphotransferase | ATP + H+ + dAMP <-> ADP + dADP | cytosol | 2.7.4.11, 2.7.4.3 | echa:ECHHL_0368 | -
rxn35429_c: Adenylate Cyclase, Nucleus | ATP -> cAMP + PPi + H+ | cytosol | 4.6.1.1 | lep:Lepto7376_4199 or rhl:LPU83_pLPU83d0820 | -
rxn35443_c: Guanylate Cyclase, Nucleus | GTP -> cGMP + PPi + H+ | cytosol | 4.6.1.1, 4.6.1.2 | lep:Lepto7376_4199 or rhl:LPU83_pLPU83d0820 | -
rxn33256_c: Guanine Deaminase | Guanine + H2O + H+ -> XAN + NH3 | cytosol | 3.5.4.3 | rru:Rru_A0650 | -
rxn33573_c: ATP:IDP phosphotransferase | IDP + ATP <-> ITP + ADP | cytosol | 2.7.4.6 | ech:ECH_1117 | -
rxn14393_c: ATP:ADP phosphatransferase | -> | several | - | ech:ECH_1117 | - Closed in the default model.
rxn33024_c: Gdp Phosphotransferase | ATP + GDP <-> ADP + GTP | cytosol | 2.7.4.6 | ech:ECH_1117 | -
rxn02517_c: Atp:Didp Phosphotransferase | dIDP + ATP <-> dITP + ADP | cytosol | 2.7.4.6 | ech:ECH_1117 | -
rxn35431_c: APS:ATP adenylyltransferase | ATP + APS -> AppppA + Sulfate + H+ | cytosol | 2.7.7.53 | mets:DK389_12320 | -
rxn35428_c: ADP:ATP adenylyltransferase | ATP + ADP -> Phosphate + H+ + AppppA | cytosol | 2.7.7.53 | mets:DK389_12320 | -
rxn38266_c: AMP polynucleotidylexotransferase | PPi -> ATP | cytosol | 2.7.7.19, 2.7.7.48, 2.7.7.6 | ech:ECH_0796 or echa:ECHHL_0371 or ech:ECH_0951 or ech:ECH_0952 | -
rxn05846_c: Gtp:Rna Guanylyltransferase (Dna-Directed) | PPi -> GTP | cytosol | 2.7.7.48, 2.7.7.6 | ech:ECH_0796 or echa:ECHHL_0371 or ech:ECH_0951 or ech:ECH_0952 | -
rxn05844_c: Polyribonucleotide:Phosphate Guanylyltransferase | Phosphate -> GDP | cytosol | 2.7.7.8 | ech:ECH_0726 | -
rxn05842_c: Polyribonucleotide:Phosphate Adenylyltransferase | Phosphate -> ADP | cytosol | 2.7.7.8 | ech:ECH_0726 | -
rxn38233_c: 3.6.4.9-RXN | H2O + ATP -> ADP + Phosphate + H+ | cytosol | 3.6.1.15, 3.6.1.3, 3.6.1.5 | ges:VT84_08615 | -
rxn05115_c: 5-carboxyamino-1-(5-phospho-D-ribosyl)imidazole carboxymutase | 5'-Phosphoribosyl-4-carboxy-5-aminoimidazole -> H+ + 5-phosphoribosyl-5-carboxyaminoimidazole | cytosol | 5.4.99.18 | ech:ECH_0160 | -
rxn33412_c: Guanosine-5'-Triphosphate,3'-Diphosphate Pyrophosphatase | Guanosine 5'-triphosphate,3'-diphosphate + H2O -> Guanosine 3',5'-bis(diphosphate) + Phosphate + H+ | cytosol | 3.6.1.11, 3.6.1.40 | top:TOPB45_0837 | -
rxn27685_c: Adenylokinase | ATP + AMP + H+ <-> 2 ADP | cytosol | 2.7.4.3 | echa:ECHHL_0368 | -
rxn33474_c: 2'-Deoxyadenosine 5'-monophosphate phosphohydrolase | dAMP + H2O -> Deoxyadenosine + Phosphate | cytosol | 3.1.3.5 | ech:ECH_0791 | -
rxn01508_c: ATP:deoxyadenosine 5'-phosphotransferase | ATP + Deoxyadenosine <-> ADP + H+ + dAMP | cytosol | 2.7.1.76 | - | -

Genes: ech:ECH_0139, ech:ECH_0014, gen:GM3709_3699, echa:ECHHL_0461, ech:ECH_0080, chon:NIES4102_40080, ech:ECH_1010, echa:ECHHL_0949, ech:ECH_0922, echa:ECHHL_0152, ech:ECH_0803, echa:ECHHL_0292, kbs:EPA93_31380, clt:CM240_2724, ech:ECH_0290, ech:ECH_0123, ech:ECH_1006, ech:ECH_0461, ech:ECH_1074, rpe:RPE_1761, star:G3545_22785, talb:FTW19_00855, cdq:BOQ54_18705, ech:ECH_1034, ech:ECH_0791, ech:ECH_0766, ech:ECH_0459, lep:Lepto7376_4199, rhl:LPU83_pLPU83d0820, rru:Rru_A0650, ech:ECH_0688, tnr:Thena_1233, echa:ECHHL_0755, ech:ECH_1117, mets:DK389_12320, ech:ECH_0796, echa:ECHHL_0371, ech:ECH_0951, ech:ECH_0952, ech:ECH_0726, ges:VT84_08615, ech:ECH_0370, echa:ECHHL_0189, mru:mru_1208, ech:ECH_0160, top:TOPB45_0837, echa:ECHHL_0368, ech:ECH_0322